Glycine, serine and threonine metabolism in Saccharomyces cerevisiae S288C
Subsystem of Model Exported from COBRA Toolbox (hongzhonglu/yeast_GEM_multi_omics_analysis), a genome-scale metabolic model of Saccharomyces cerevisiae S288C. It holds 23 reactions and 20 genes.

1. aspartate kinase (r_0215)
   ATP + L-aspartate => 4-phospho-L-aspartate + ADP  (cytoplasm)
   Genes: HOM3

2. aspartate-semialdehyde dehydrogenase (r_0219)
   4-phospho-L-aspartate + H+ + NADPH => L-aspartate 4-semialdehyde + NADP(+) + phosphate  (cytoplasm)
   Genes: HOM2

3. homoserine dehydrogenase (NADH) (r_0546)
   H+ + L-aspartate 4-semialdehyde + NADH => L-homoserine + NAD  (cytoplasm)
   Genes: HOM6

4. homoserine kinase (r_0548)
   ATP + L-homoserine => ADP + H+ + O-phospho-L-homoserine  (cytoplasm)
   Genes: THR1

5. threonine synthase (r_1041)
   H2O + O-phospho-L-homoserine => L-threonine + phosphate  (cytoplasm)
   Genes: THR4

6. L-threonine deaminase (r_0692)
   L-threonine => 2-oxobutanoate + ammonium  (cytoplasm)
   Genes: CHA1

7. L-allo-threonine dehydrogenase (r_0676)
   L-allothreonine + NADP(+) <=> H+ + L-2-amino-3-oxobutanoate + NADPH  (cytoplasm)
   Genes: ORA1

8. glycine C-acetyltransferase (r_0500)
   coenzyme A + L-2-amino-3-oxobutanoate => acetyl-CoA + L-glycine  (cytoplasm)

9. glycine hydroxymethyltransferase (r_0502)
   L-serine + THF <=> 5,10-methylenetetrahydrofolate + H2O + L-glycine  (cytoplasm)
   Genes: SHM2
   Note: alternative MetaNetX ID MNXR124474 (PR #220)

10. L-2-amino-3-oxobutanoate decarboxylation (spontaneous) (r_1872)
   H+ + L-2-amino-3-oxobutanoate => aminoacetone + carbon dioxide  (cytoplasm)

11. Aminoacetone:oxygen oxidoreductase(deaminating)(flavin-containing) (r_0200)
   aminoacetone + H2O + oxygen => ammonium + hydrogen peroxide + methylglyoxal  (cytoplasm)

12. L-serine dehydrogenase (r_0690)
   L-serine + NADP(+) => H+ + L-alpha-formylglycine + NADPH  (cytoplasm)
   Genes: ORA1

13. glycine hydroxymethyltransferase (r_0503)
   L-serine + THF <=> 5,10-methylenetetrahydrofolate + H2O + L-glycine  (cytoplasm)
   Genes: SHM1
   Note: alternative MetaNetX ID MNXR124474 (PR #220)

14. glycine cleavage system (r_0501)
   L-glycine + NAD + THF => 5,10-methylenetetrahydrofolate + ammonium + carbon dioxide + NADH  (cytoplasm)
   Genes: GCV3 and GCV1 and LPD1 and GCV2

15. glycine-cleavage complex (lipoamide) (r_0505)
   dihydrolipoamide + NAD => H+ + lipoamide + NADH  (cytoplasm)
   Genes: (GCV3 and GCV1 and LPD1 and GCV2) or (KGD2 and LPD1 and KGD1)

16. phosphoglycerate dehydrogenase (r_0891)
   3-phosphonato-D-glycerate(3-) + NAD => 3-phospho-hydroxypyruvate + H+ + NADH  (cytoplasm)
   Genes: SER3 or SER33

17. phosphoserine transaminase (r_0918)
   3-phospho-hydroxypyruvate + L-glutamate => 2-oxoglutarate + 3-phospho-serine  (cytoplasm)
   Genes: SER1

18. phosphoglycerate dehydrogenase (r_4570)
   NAD + 2-hydroxyglutarate <=> 2-oxoglutarate + H+ + NADH  (cytoplasm)
   Genes: SER33 or SER3
   Note: metabolites observed in metabolomics data (PR #156)

19. phosphoserine phosphatase (L-serine) (r_0917)
   3-phospho-serine + H2O => L-serine + phosphate  (cytoplasm)
   Genes: SER2

20. L-serine deaminase (r_0689)
   L-serine => ammonium + pyruvate  (cytoplasm)
   Genes: CHA1

21. acid phosphatase / phosphotransferase (r_4344)
   H2O + O-phospho-L-threonine => L-threonine + phosphate  (cytoplasm)

22. D-O-Phosphoserine phosphohydrolase (r_4407)
   H2O + O-phosphonatooxy-D-serine(2-) <=> phosphate + D-Serine  (cytoplasm)

23. D-serine ammonia-lyase (r_4248)
   D-Serine => ammonium + pyruvate  (cytoplasm)
   Genes: DSD1
   Note: added after new annotation (PR #142) | rxnDirection curated (PR #227)

Genes: HOM3, HOM2, GCV3, GCV1, LPD1, GCV2, SHM2, SHM1, KGD2, KGD1, HOM6, THR1, ORA1, CHA1, SER3, SER33, SER2, SER1, THR4, DSD1